Model Exported from COBRA Toolbox (emilpaulitz/PCM): fatty acid synthesis
Organism: an organism or community that the file does not name
64 reactions and 21 genes.

- Adenosine 5-triphosphate + [FA0705] CoA 2:0 [Acetyl coenzyme A] + Bicarbonate + 0.658896 prot_G00601 + 0.209192 prot_G01192 + 0.449197 prot_G01492 + 0.513437 prot_P56765 → Adenosine 5-diphosphate + Orthophosphate + H+, proton + [FA0705] CoA 3:1;O2 [Malonyl-Coenzyme A] in the chloroplast. A-CoA carboxylase (EC 6.4.1.2), encoded by ATCol_0_2G42520 and ATCol_0_5G22690 and ATCol_0_5G34650 and AtCg00500.
- [FA0706] 4:1(2E)-acp [But-2-enoyl-(acyl-carrier-protein)] + NADH + H+, proton + 0.448643 prot_standard → [FA0706] 4:0-acp [Butyryl-(acyl-carrier-protein)] + NAD+ in the chloroplast. enoyl-(acyl carrier protein) reductase (EC 1.3.1.9), no gene assigned.
- [FA0706] 4:0-acp [Butyryl-(acyl-carrier-protein)] + H+, proton + Malonyl-acyl-carrier-protein + 0.021103 prot_G01415 → holo-[acyl-carrier-protein] + CO2, carbon dioxide + [FA0706] 6:1;O-acp [3-Oxohexanoyl-(acyl-carrier-protein)] in the chloroplast. ketoacyl-(ACP) synthase I (EC 2.3.1.41), encoded by ATCol_0_5G44330.
- [FA0705] CoA 3:1;O2 [Malonyl-Coenzyme A] + holo-[acyl-carrier-protein] + 0.00561832 prot_G00462 → Malonyl-acyl-carrier-protein + CoA in the chloroplast. malonyl-CoA:[acyl-carrier-protein] S-malonyltransferase (EC 2.3.1.39, 2.3.1.85, 2.3.1.86, 2.3.1.-), encoded by ATCol_0_2G35040.
- [FA0705] CoA 2:0 [Acetyl coenzyme A] + H+, proton + Malonyl-acyl-carrier-protein + 0.352589 prot_G00102 → [FA0706] 4:0-acp [Acetoacetyl-(acyl-carrier-protein)] + CO2, carbon dioxide + CoA in the chloroplast. ketoacyl-(ACP) synthase III (EC 2.3.1.180), encoded by ATCol_0_1G54270.
- [FA0706] 4:0-acp [Acetoacetyl-(acyl-carrier-protein)] + NADPH + H+, proton + 0.0223866 prot_G00130 → NADP+ + [FA0706] 4:0;3OH-acp [(3R)-3-Hydroxybutanoyl-(acyl-carrier-protein)] in the chloroplast. 3-oxoacyl-(acyl-carrier-protein) reductase (EC 1.1.1.100), encoded by ATCol_0_1G32000.
- [FA0706] 4:0;3OH-acp [(3R)-3-Hydroxybutanoyl-(acyl-carrier-protein)] + 0.922723 prot_G00613 → [FA0706] 4:1(2E)-acp [But-2-enoyl-(acyl-carrier-protein)] + H2O, water in the chloroplast. 3-hydroxyacyl-(acyl-carrier-protein) dehydratase (EC 4.2.1.59), encoded by ATCol_0_2G27880.
- H2O, water + [FA0706] 16:0-acp [Hexadecanoyl-[acyl-carrier-protein]] + 1.74689 prot_G00020 → H+, proton + holo-[acyl-carrier-protein] + [FA0101] FA 16:0 in the chloroplast. acyl-ACP Thioesterase (EC 3.1.2.14), encoded by ATCol_0_1G17110.
- NADH + H+, proton + [FA0706] 6:1(2E)-acp [trans-Hex-2-enoyl-(acyl-carrier-protein)] + 0.448643 prot_standard → [FA0706] 6:0-acp [Hexanoyl-(acyl-carrier-protein)] + NAD+ in the chloroplast. enoyl-(acyl carrier protein) reductase (EC 1.3.1.9), no gene assigned.
- H+, proton + Malonyl-acyl-carrier-protein + [FA0706] 6:0-acp [Hexanoyl-(acyl-carrier-protein)] + 0.021103 prot_G01415 → holo-[acyl-carrier-protein] + CO2, carbon dioxide + [FA0706] 8:1;O-acp [3-Oxooctanoyl-(acyl-carrier-protein)] in the chloroplast. ketoacyl-(ACP) synthase I (EC 2.3.1.41), encoded by ATCol_0_5G44330.
- H+, proton + holo-[acyl-carrier-protein] + Dodecanoic acid + 146.683 prot_Q42561 → H2O, water + [FA0706] 12:0-acp [Lauroyl-(acyl-carrier-protein)] in the chloroplast. dodecanoyl-[acyl-carrier-protein] hydrolase (reversible) (EC 3.1.2.21), encoded by At3g25110.
- H2O, water + [FA0706] 18:0-acp [Stearoyl-(acyl-carrier-protein)] + 1.74689 prot_G00020 → H+, proton + holo-[acyl-carrier-protein] + [FA0101] FA 18:0 in the chloroplast. acyl-ACP Thioesterase (EC 3.1.2.14), encoded by ATCol_0_1G17110.
- NADH + H+, proton + [FA0706] 8:1(2E)-acp [trans-Oct-2-enoyl-(acyl-carrier-protein)] + 0.448643 prot_standard → [FA0706] 8:0-acp [Octanoyl-(acyl-carrier-protein)] + NAD+ in the chloroplast. enoyl-(acyl carrier protein) reductase (EC 1.3.1.9), no gene assigned.
- H+, proton + Malonyl-acyl-carrier-protein + [FA0706] 8:0-acp [Octanoyl-(acyl-carrier-protein)] + 0.021103 prot_G01415 → holo-[acyl-carrier-protein] + CO2, carbon dioxide + [FA0706] 10:1;O-acp [3-Oxodecanoyl-(acyl-carrier-protein)] in the chloroplast. ketoacyl-(ACP) synthase I (EC 2.3.1.41), encoded by ATCol_0_5G44330.
- H+, proton + holo-[acyl-carrier-protein] + Dodecanoic acid + 3.57146 prot_Q9SV64 → H2O, water + [FA0706] 12:0-acp [Lauroyl-(acyl-carrier-protein)] in the chloroplast. dodecanoyl-[acyl-carrier-protein] hydrolase (reversible) (EC 3.1.2.21), encoded by At4g13050.
- H2O, water + [FA0706] 18:1(9Z)-acp [Oleoyl-(acyl-carrier-protein)] + 1.74689 prot_G00020 → H+, proton + holo-[acyl-carrier-protein] + [FA0101] FA 18:1(9Z) in the chloroplast. acyl-ACP Thioesterase (EC 3.1.2.14), encoded by ATCol_0_1G17110.
- NADH + H+, proton + [FA0706] 10:1(2E)-acp [10:1(2E)-acp [trans-Dec-2-enoyl-(acyl-carrier-protein)]] + 0.448643 prot_standard → [FA0706] 10:0-acp [Decanoyl-(acyl-carrier-protein)] + NAD+ in the chloroplast. enoyl-(acyl carrier protein) reductase (EC 1.3.1.9), no gene assigned.
- H+, proton + Malonyl-acyl-carrier-protein + [FA0706] 10:0-acp [Decanoyl-(acyl-carrier-protein)] + 0.021103 prot_G01415 → holo-[acyl-carrier-protein] + CO2, carbon dioxide + [FA0706] 12:1;O-acp [3-Oxododecanoyl-(acyl-carrier-protein)] in the chloroplast. ketoacyl-(ACP) synthase I (EC 2.3.1.41), encoded by ATCol_0_5G44330.
- holo-[acyl-carrier-protein] + Octanoic acid + 0.448643 prot_standard → H2O, water + [FA0706] 8:0-acp [Octanoyl-(acyl-carrier-protein)] in the chloroplast. octanoyl-[acyl-carrier protein] hydrolase (reversible) (EC 3.1.2.21), no gene assigned.
- H2O, water + [FA0706] 12:0-acp [Lauroyl-(acyl-carrier-protein)] + 0.00288514 prot_Q42561 → H+, proton + holo-[acyl-carrier-protein] + Dodecanoic acid in the chloroplast. dodecanoyl-[acyl-carrier-protein] hydrolase (EC 3.1.2.21), encoded by At3g25110.
- NADH + H+, proton + [FA0706] 12:1(2E)-acp [trans-Dodec-2-enoyl-(acyl-carrier-protein)] + 0.448643 prot_standard → [FA0706] 12:0-acp [Lauroyl-(acyl-carrier-protein)] + NAD+ in the chloroplast. enoyl-(acyl carrier protein) reductase (EC 1.3.1.9), no gene assigned.
- H+, proton + Malonyl-acyl-carrier-protein + [FA0706] 12:0-acp [Lauroyl-(acyl-carrier-protein)] + 0.021103 prot_G01415 → holo-[acyl-carrier-protein] + CO2, carbon dioxide + [FA0706] 14:1;O-acp [3-Oxotetradecanoyl-(acyl-carrier-protein)] in the chloroplast. ketoacyl-(ACP) synthase I (EC 2.3.1.41), encoded by ATCol_0_5G44330.
- H+, proton + holo-[acyl-carrier-protein] + Decanoic acid + 0.448643 prot_standard → H2O, water + [FA0706] 10:0-acp [Decanoyl-(acyl-carrier-protein)] in the chloroplast. decanoyl-[acyl-carrier protein] hydrolase (reversible) (EC 3.1.2.21), no gene assigned.
- H2O, water + [FA0706] 12:0-acp [Lauroyl-(acyl-carrier-protein)] + 0.00298494 prot_Q9SV64 → H+, proton + holo-[acyl-carrier-protein] + Dodecanoic acid in the chloroplast. dodecanoyl-[acyl-carrier-protein] hydrolase (EC 3.1.2.21), encoded by At4g13050.
- NADH + H+, proton + [FA0706] 14:1(2E)-acp [trans-Tetradec-2-enoyl-(acyl-carrier-protein)] + 0.448643 prot_standard → [FA0706] 14:0-acp [Tetradecanoyl-(acyl-carrier-protein)] + NAD+ in the chloroplast. enoyl-(acyl carrier protein) reductase (EC 1.3.1.9), no gene assigned.
- H+, proton + Malonyl-acyl-carrier-protein + [FA0706] 14:0-acp [Tetradecanoyl-(acyl-carrier-protein)] + 0.021103 prot_G01415 → holo-[acyl-carrier-protein] + CO2, carbon dioxide + [FA0706] 16:1;O-acp [3-Oxohexadecanoyl-(acyl-carrier-protein)] in the chloroplast. ketoacyl-(ACP) synthase I (EC 2.3.1.41), encoded by ATCol_0_5G44330.
- NADPH + H+, proton + [FA0706] 16:1;O-acp [3-Oxohexadecanoyl-(acyl-carrier-protein)] + 0.0223866 prot_G00130 → NADP+ + [FA0706] 16:0;O-acp [(3R)-3-Hydroxypalmitoyl-(acyl-carrier-protein)] in the chloroplast. 3-oxoacyl-(acyl-carrier-protein) reductase (EC 1.1.1.100), encoded by ATCol_0_1G32000.
- [FA0706] 16:0;O-acp [(3R)-3-Hydroxypalmitoyl-(acyl-carrier-protein)] + 0.922723 prot_G00613 → H2O, water + [FA0706] 16:1(2E)-acp [trans-Hexadec-2-enoyl-(acyl-carrier-protein)] in the chloroplast. 3-hydroxyacyl-(acyl-carrier-protein) dehydratase (EC 4.2.1.59), encoded by ATCol_0_2G27880.
- H2O, water + [FA0706] 8:0-acp [Octanoyl-(acyl-carrier-protein)] + 0.448643 prot_standard → holo-[acyl-carrier-protein] + Octanoic acid in the chloroplast. octanoyl-[acyl-carrier protein] hydrolase (EC 3.1.2.21), no gene assigned.
- H2O, water + [FA0706] 10:0-acp [Decanoyl-(acyl-carrier-protein)] + 0.448643 prot_standard → H+, proton + holo-[acyl-carrier-protein] + Decanoic acid in the chloroplast. decanoyl-[acyl-carrier protein] hydrolase (EC 3.1.2.21), no gene assigned.
- NADH + H+, proton + [FA0706] 16:1(2E)-acp [trans-Hexadec-2-enoyl-(acyl-carrier-protein)] + 0.448643 prot_standard → [FA0706] 16:0-acp [Hexadecanoyl-[acyl-carrier-protein]] + NAD+ in the chloroplast. enoyl-(acyl carrier protein) reductase (EC 1.3.1.9), no gene assigned.
- H+, proton + Malonyl-acyl-carrier-protein + [FA0706] 16:0-acp [Hexadecanoyl-[acyl-carrier-protein]] + 0.448643 prot_standard → holo-[acyl-carrier-protein] + CO2, carbon dioxide + [FA0706] 18:1;O-acp [3-Oxostearoyl-(acyl-carrier-protein)] in the chloroplast. ketoacyl-(ACP) synthase II (EC 2.3.1.179), no gene assigned.
- NADPH + H+, proton + [FA0706] 18:1;O-acp [3-Oxostearoyl-(acyl-carrier-protein)] + 0.0223866 prot_G00130 → NADP+ + [FA0706] 18:0;O-acp [(R)-3-Hydroxyoctadecanoyl-(acyl-carrier-protein)] in the chloroplast. 3-oxoacyl-(acyl-carrier-protein) reductase (EC 1.1.1.100), encoded by ATCol_0_1G32000.
- [FA0706] 18:0;O-acp [(R)-3-Hydroxyoctadecanoyl-(acyl-carrier-protein)] + 0.922723 prot_G00613 → H2O, water + [FA0706] 18:1(2E)-acp [trans-Octadec-2-enoyl-(acyl-carrier-protein)] in the chloroplast. 3-hydroxyacyl-(acyl-carrier-protein) dehydratase (EC 4.2.1.59), encoded by ATCol_0_2G27880.
- H2O, water + [FA0706] 14:0-acp [Tetradecanoyl-(acyl-carrier-protein)] + 1.8649 prot_Q42561 → holo-[acyl-carrier-protein] + Tetradecanoic acid in the chloroplast. tetradecanoyl-[acyl-carrier protein] hydrolase (EC 3.1.2.14), encoded by At3g25110. Imported from aragem model, gpr from Uniprot
- H2O, water + [FA0706] 14:0-acp [Tetradecanoyl-(acyl-carrier-protein)] + 1.92941 prot_Q9SV64 → holo-[acyl-carrier-protein] + Tetradecanoic acid in the chloroplast. tetradecanoyl-[acyl-carrier protein] hydrolase (EC 3.1.2.14), encoded by At4g13050. Imported from aragem model, gpr from Uniprot
- NADH + H+, proton + [FA0706] 18:1(2E)-acp [trans-Octadec-2-enoyl-(acyl-carrier-protein)] + 0.448643 prot_standard → [FA0706] 18:0-acp [Stearoyl-(acyl-carrier-protein)] + NAD+ in the chloroplast. enoyl-(acyl carrier protein) reductase (EC 1.3.1.9), no gene assigned.
- O2, oxygen + 2 H+, proton + 2 Reduced ferredoxin + [FA0706] 18:0-acp [Stearoyl-(acyl-carrier-protein)] + 12.6081 prot_G00278 → 2 H2O, water + 2 Oxidized ferredoxin + [FA0706] 18:1(9Z)-acp [Oleoyl-(acyl-carrier-protein)] in the chloroplast. stearoyl-(acyl-carrier-protein) 9-desaturase (EC 1.14.19.2), encoded by ATCol_0_1G41690.
- O2, oxygen + 2 H+, proton + 2 Reduced ferredoxin + [FA0706] 18:0-acp [Stearoyl-(acyl-carrier-protein)] + 13.0695 prot_G00423 → 2 H2O, water + 2 Oxidized ferredoxin + [FA0706] 18:1(9Z)-acp [Oleoyl-(acyl-carrier-protein)] in the chloroplast. stearoyl-(acyl-carrier-protein) 9-desaturase (EC 1.14.19.2), encoded by ATCol_0_2G48030.
- O2, oxygen + 2 H+, proton + 2 Reduced ferredoxin + [FA0706] 18:0-acp [Stearoyl-(acyl-carrier-protein)] + 13.5112 prot_G00730 → 2 H2O, water + 2 Oxidized ferredoxin + [FA0706] 18:1(9Z)-acp [Oleoyl-(acyl-carrier-protein)] in the chloroplast. stearoyl-(acyl-carrier-protein) 9-desaturase (EC 1.14.19.2), encoded by ATCol_0_3G11580.
- O2, oxygen + 2 H+, proton + 2 Reduced ferredoxin + [FA0706] 18:0-acp [Stearoyl-(acyl-carrier-protein)] + 13.1341 prot_G00878 → 2 H2O, water + 2 Oxidized ferredoxin + [FA0706] 18:1(9Z)-acp [Oleoyl-(acyl-carrier-protein)] in the chloroplast. stearoyl-(acyl-carrier-protein) 9-desaturase (EC 1.14.19.2), encoded by ATCol_0_3G11590.
- O2, oxygen + 2 H+, proton + 2 Reduced ferredoxin + [FA0706] 18:0-acp [Stearoyl-(acyl-carrier-protein)] + 12.9675 prot_G00663 → 2 H2O, water + 2 Oxidized ferredoxin + [FA0706] 18:1(9Z)-acp [Oleoyl-(acyl-carrier-protein)] in the chloroplast. stearoyl-(acyl-carrier-protein) 9-desaturase (EC 1.14.19.2), encoded by ATCol_0_3G11600.
- O2, oxygen + 2 H+, proton + 2 Reduced ferredoxin + [FA0706] 18:0-acp [Stearoyl-(acyl-carrier-protein)] + 13.1263 prot_G01465 → 2 H2O, water + 2 Oxidized ferredoxin + [FA0706] 18:1(9Z)-acp [Oleoyl-(acyl-carrier-protein)] in the chloroplast. stearoyl-(acyl-carrier-protein) 9-desaturase (EC 1.14.19.2), encoded by ATCol_0_5G23370.
- O2, oxygen + 2 H+, proton + 2 Reduced ferredoxin + [FA0706] 18:0-acp [Stearoyl-(acyl-carrier-protein)] + 12.8828 prot_G01416 → 2 H2O, water + 2 Oxidized ferredoxin + [FA0706] 18:1(9Z)-acp [Oleoyl-(acyl-carrier-protein)] in the chloroplast. stearoyl-(acyl-carrier-protein) 9-desaturase (EC 1.14.19.2), encoded by ATCol_0_5G23380.
- [FA0706] 18:0;O-acp [(R)-3-Hydroxyoctadecanoyl-(acyl-carrier-protein)] + 0.918124 prot_G01360 → H2O, water + [FA0706] 18:1(2E)-acp [trans-Octadec-2-enoyl-(acyl-carrier-protein)] in the chloroplast. 3-hydroxyacyl-(acyl-carrier-protein) dehydratase (EC 4.2.1.59), encoded by ATCol_0_5G18040.
- NADPH + H+, proton + [FA0706] 6:1;O-acp [3-Oxohexanoyl-(acyl-carrier-protein)] + 0.0223866 prot_G00130 → NADP+ + [FA0706] 6:0;O-acp [(R)-3-Hydroxyhexanoyl-(acyl-carrier-protein)] in the chloroplast. 3-oxoacyl-(acyl-carrier-protein) reductase (EC 1.1.1.100), encoded by ATCol_0_1G32000.
- [FA0706] 6:0;O-acp [(R)-3-Hydroxyhexanoyl-(acyl-carrier-protein)] + 0.922723 prot_G00613 → H2O, water + [FA0706] 6:1(2E)-acp [trans-Hex-2-enoyl-(acyl-carrier-protein)] in the chloroplast. 3-hydroxyacyl-(acyl-carrier-protein) dehydratase (EC 4.2.1.59), encoded by ATCol_0_2G27880.
- [FA0706] 6:0;O-acp [(R)-3-Hydroxyhexanoyl-(acyl-carrier-protein)] + 0.918124 prot_G01360 → H2O, water + [FA0706] 6:1(2E)-acp [trans-Hex-2-enoyl-(acyl-carrier-protein)] in the chloroplast. 3-hydroxyacyl-(acyl-carrier-protein) dehydratase (EC 4.2.1.59), encoded by ATCol_0_5G18040.
- NADPH + H+, proton + [FA0706] 8:1;O-acp [3-Oxooctanoyl-(acyl-carrier-protein)] + 0.0223866 prot_G00130 → NADP+ + [FA0706] 8:1;O-acp [(3R)-3-Hydroxyoctanoyl-(acyl-carrier-protein)] in the chloroplast. 3-oxoacyl-(acyl-carrier-protein) reductase (EC 1.1.1.100), encoded by ATCol_0_1G32000.
- [FA0706] 8:1;O-acp [(3R)-3-Hydroxyoctanoyl-(acyl-carrier-protein)] + 0.922723 prot_G00613 → H2O, water + [FA0706] 8:1(2E)-acp [trans-Oct-2-enoyl-(acyl-carrier-protein)] in the chloroplast. 3-hydroxyacyl-(acyl-carrier-protein) dehydratase (EC 4.2.1.59), encoded by ATCol_0_2G27880.
- [FA0706] 8:1;O-acp [(3R)-3-Hydroxyoctanoyl-(acyl-carrier-protein)] + 0.918124 prot_G01360 → H2O, water + [FA0706] 8:1(2E)-acp [trans-Oct-2-enoyl-(acyl-carrier-protein)] in the chloroplast. 3-hydroxyacyl-(acyl-carrier-protein) dehydratase (EC 4.2.1.59), encoded by ATCol_0_5G18040.
- NADPH + H+, proton + [FA0706] 10:1;O-acp [3-Oxodecanoyl-(acyl-carrier-protein)] + 0.0223866 prot_G00130 → NADP+ + [FA0706] 10:0;O-acp [(R)-3-Hydroxydecanoyl-(acyl-carrier-protein)] in the chloroplast. 3-oxoacyl-(acyl-carrier-protein) reductase (EC 1.1.1.100), encoded by ATCol_0_1G32000.
- [FA0706] 10:0;O-acp [(R)-3-Hydroxydecanoyl-(acyl-carrier-protein)] + 0.922723 prot_G00613 → H2O, water + [FA0706] 10:1(2E)-acp [10:1(2E)-acp [trans-Dec-2-enoyl-(acyl-carrier-protein)]] in the chloroplast. 3-hydroxyacyl-(acyl-carrier-protein) dehydratase (EC 4.2.1.59), encoded by ATCol_0_2G27880.
- [FA0706] 10:0;O-acp [(R)-3-Hydroxydecanoyl-(acyl-carrier-protein)] + 0.918124 prot_G01360 → H2O, water + [FA0706] 10:1(2E)-acp [10:1(2E)-acp [trans-Dec-2-enoyl-(acyl-carrier-protein)]] in the chloroplast. 3-hydroxyacyl-(acyl-carrier-protein) dehydratase (EC 4.2.1.59), encoded by ATCol_0_5G18040.
- NADPH + H+, proton + [FA0706] 12:1;O-acp [3-Oxododecanoyl-(acyl-carrier-protein)] + 0.0223866 prot_G00130 → NADP+ + [FA0706] 12:0;O-acp [(R)-3-Hydroxydodecanoyl-(acyl-carrier-protein)] in the chloroplast. 3-oxoacyl-(acyl-carrier-protein) reductase (EC 1.1.1.100), encoded by ATCol_0_1G32000.
- [FA0706] 12:0;O-acp [(R)-3-Hydroxydodecanoyl-(acyl-carrier-protein)] + 0.922723 prot_G00613 → H2O, water + [FA0706] 12:1(2E)-acp [trans-Dodec-2-enoyl-(acyl-carrier-protein)] in the chloroplast. 3-hydroxyacyl-(acyl-carrier-protein) dehydratase (EC 4.2.1.59), encoded by ATCol_0_2G27880.
- [FA0706] 12:0;O-acp [(R)-3-Hydroxydodecanoyl-(acyl-carrier-protein)] + 0.918124 prot_G01360 → H2O, water + [FA0706] 12:1(2E)-acp [trans-Dodec-2-enoyl-(acyl-carrier-protein)] in the chloroplast. 3-hydroxyacyl-(acyl-carrier-protein) dehydratase (EC 4.2.1.59), encoded by ATCol_0_5G18040.
- NADPH + H+, proton + [FA0706] 14:1;O-acp [3-Oxotetradecanoyl-(acyl-carrier-protein)] + 0.0223866 prot_G00130 → NADP+ + [FA0706] 14:0;O-acp [(3R)-3-Hydroxytetradecanoyl-(acyl-carrier-protein)] in the chloroplast. 3-oxoacyl-(acyl-carrier-protein) reductase (EC 1.1.1.100), encoded by ATCol_0_1G32000.
- [FA0706] 14:0;O-acp [(3R)-3-Hydroxytetradecanoyl-(acyl-carrier-protein)] + 0.922723 prot_G00613 → H2O, water + [FA0706] 14:1(2E)-acp [trans-Tetradec-2-enoyl-(acyl-carrier-protein)] in the chloroplast. 3-hydroxyacyl-(acyl-carrier-protein) dehydratase (EC 4.2.1.59), encoded by ATCol_0_2G27880.
- [FA0706] 14:0;O-acp [(3R)-3-Hydroxytetradecanoyl-(acyl-carrier-protein)] + 0.918124 prot_G01360 → H2O, water + [FA0706] 14:1(2E)-acp [trans-Tetradec-2-enoyl-(acyl-carrier-protein)] in the chloroplast. 3-hydroxyacyl-(acyl-carrier-protein) dehydratase (EC 4.2.1.59), encoded by ATCol_0_5G18040.
- [FA0706] 16:0;O-acp [(3R)-3-Hydroxypalmitoyl-(acyl-carrier-protein)] + 0.918124 prot_G01360 → H2O, water + [FA0706] 16:1(2E)-acp [trans-Hexadec-2-enoyl-(acyl-carrier-protein)] in the chloroplast. 3-hydroxyacyl-(acyl-carrier-protein) dehydratase (EC 4.2.1.59), encoded by ATCol_0_5G18040.
- [FA0706] 4:0;3OH-acp [(3R)-3-Hydroxybutanoyl-(acyl-carrier-protein)] + 0.918124 prot_G01360 → [FA0706] 4:1(2E)-acp [But-2-enoyl-(acyl-carrier-protein)] + H2O, water in the chloroplast. 3-hydroxyacyl-(acyl-carrier-protein) dehydratase (EC 4.2.1.59), encoded by ATCol_0_5G18040.
- Malonyl-acyl-carrier-protein + CoA + 0.00561832 prot_G00462 → [FA0705] CoA 3:1;O2 [Malonyl-Coenzyme A] + holo-[acyl-carrier-protein] in the chloroplast. malonyl-CoA:[acyl-carrier-protein] S-malonyltransferase (reversible) (EC 2.3.1.39, 2.3.1.85, 2.3.1.86, 2.3.1.-), encoded by ATCol_0_2G35040.
- Adenosine 5-triphosphate + [FA0705] CoA 2:0 [Acetyl coenzyme A] + Bicarbonate + 0.658896 prot_G00601 + 0.229642 prot_G01406 + 0.449197 prot_G01492 + 0.513437 prot_P56765 → Adenosine 5-diphosphate + Orthophosphate + H+, proton + [FA0705] CoA 3:1;O2 [Malonyl-Coenzyme A] in the chloroplast. A-CoA carboxylase (EC 6.4.1.2), encoded by ATCol_0_2G42520 and ATCol_0_5G23530 and ATCol_0_5G34650 and AtCg00500.